One subsystem of 1196176.3 (emmamglass/PATHGENN), a genome-scale metabolic model of Listeria monocytogenes serotype 1/2a str. 88-0478: 16 reactions and 20 genes.
The model file names no subsystems; reactions are grouped by the subsystem or pathway that their identifiers have in BiGG, VMH, KEGG or MetaCyc, so a group may be only a fragment of its pathway.
The model names genes by KEGG entries, such as lmn:LM5578_2813. These are probably homologs, not this organism's own genes.

reaction | equation | compartment | EC | gene rule | PMID
Phosphatidylethanolamine Ethanolaminephosphohydrolase | Phosphatidylethanolamine + H2O ⇌ Phosphoethanolamine + 1,2-Diacyl-sn-glycerol + H+ | cytosol | 3.1.4.3 | lmn:LM5578_2813 | -
Phosphatidylglycerol cholinephosphohydrolase | Phosphatidylglycerol + H2O ⇌ H+ + Glycerol-3-phosphate + 1,2-Diacyl-sn-glycerol | cytosol | 3.1.4.3 | lmn:LM5578_2813 | -
1.1.1.8-RXN | NAD + Glycerol-3-phosphate ⇌ NADH + H+ + Glycerone-phosphate | cytosol | 1.1.1.8, 1.1.1.94 | lmo:lmo1936 | -
Glycerol-3-Phosphate Dehydrogenase (Nad(P)+)-(Nadp) | NADP + Glycerol-3-phosphate ⇌ NADPH + H+ + Glycerone-phosphate | cytosol | 1.1.1.94 | lmo:lmo1936 | -
RXN-6841 | FAD + Glycerol-3-phosphate ⇌ FADH2 + Glycerone-phosphate | cytosol | 1.1.5.3, 1.1.99.5 | lmo:lmo1293 | -
Geranylgeranyl Diphosphate:Sn-Glyceryl Phosphate Geranylgeranyltransferase | Geranylgeranyl diphosphate + Glycerol-3-phosphate → sn-3-O-(Geranylgeranyl)glycerol 1-phosphate + PPi + H+ | cytosol | 2.5.1.41 | mez:Mtc_2486 | -
CTP:sn-glycerol-3-phosphate cytidylyltransferase | CTP + Glycerol-3-phosphate ⇌ CDPglycerol + PPi | cytosol | 2.7.7.39 | lmo:lmo1089 | -
CDPdiacylglycerol:sn-glycerol-3-phosphate 3-phosphatidyltransferase | CDP-diacylglycerol + Glycerol-3-phosphate ⇌ Phosphatidylglycerophosphate + CMP + H+ | cytosol | 2.7.8.5 | lmo:lmo1396 | -
Phosphatidylglycerophosphate phosphohydrolase | H2O + Phosphatidylglycerophosphate ⇌ Phosphate + Phosphatidylglycerol | cytosol | 3.1.3.27 | bpu:BPUM_2891 | -
cardiolipin synthase | 2 Phosphatidylglycerol ⇌ Glycerol + Cardiolipin | cytosol | 2.7.8.- | xph:XppCFBP6546_13635 or lmn:LM5578_3015 or anr:Ana3638_18280 or lmo:lmo2503 | -
Phosphatidylethanolamine phosphatidohydrolase | H2O + Phosphatidylethanolamine ⇌ H+ + Aminoethanol + 1,2-diacyl-sn-glycerol 3-phosphate | cytosol | 3.1.4.4 | pprf:DPRO_1097 | -
Ethanolamine Ammonia-Lyase (Acetaldehyde-Forming) | Aminoethanol → NH3 + Acetaldehyde | cytosol | 4.3.1.7 | lmn:LM5578_1247 or lmo:lmo1175 or lmo:lmo1176 | -
Phosphatidylcholine phosphatidohydrolase | Lecithin + H2O ⇌ Choline + H+ + 1,2-diacyl-sn-glycerol 3-phosphate | cytosol | 3.1.4.4 | pprf:DPRO_1097 | -
CTP:phosphatidate cytidyltransferase | CTP + 1,2-diacyl-sn-glycerol 3-phosphate ⇌ PPi + CDP-diacylglycerol | cytosol | 2.7.7.41 | lmo:lmo1316 | -
Glycerophosphodiester phosphodiesterase (Glycerophosphoethanolamine) | Glycerophosphoethanolamine + H2O → H+ + Glycerol-3-phosphate + Aminoethanol | cytosol | 3.1.4.2, 3.1.4.46 | bcf:bcf_13095 or lmn:LM5578_0644 or euz:DVS28_a5011 or lmn:LM5578_1430 | -
Sn-Glycero-3-Phosphocholine Glycerophosphohydrolase | Glycerophosphocholine + H2O → H+ + Glycerol-3-phosphate + Choline | cytosol | 3.1.4.2, 3.1.4.46 | bcf:bcf_13095 or lmn:LM5578_0644 or euz:DVS28_a5011 or lmn:LM5578_1430 | -

Genes: xph:XppCFBP6546_13635, lmn:LM5578_3015, anr:Ana3638_18280, lmo:lmo2503, lmo:lmo1936, lmn:LM5578_2813, mez:Mtc_2486, pprf:DPRO_1097, lmo:lmo1293, bcf:bcf_13095, lmn:LM5578_0644, euz:DVS28_a5011, lmn:LM5578_1430, lmo:lmo1089, lmo:lmo1396, bpu:BPUM_2891, lmn:LM5578_1247, lmo:lmo1175, lmo:lmo1176, lmo:lmo1316

Subsystem: Glycerophospholipid metabolism